Path2Models BMID000000140398: Pentose phosphate pathway
Organism: Spirochaeta thermophila (strain ATCC 49972 / DSM 6192 / RI 19.B1)
20 reactions and 28 genes.
The model assigns no subsystems; reactions are grouped by the KEGG pathway of their KEGG reaction, so a group may be only a fragment of its pathway. Arrows are two-way because the pipeline did not curate directions.

reaction | equation | compartment | EC | gene rule | PMID
D-fructose-1,6-bisphosphate D-glyceraldehyde-3-phosphate-lyase (glycerone-phosphate-forming) | D-fructofuranose 1,6-bisphosphate(4-) ⇌ D-glyceraldehyde 3-phosphate + glycerone phosphate | intracellular | 4.1.2.13 | STHERM_c07850 or MetaCyc_GI3Y_785_MONOMER | -
2-dehydro-3-deoxy-D-gluconate-6-phosphate D-glyceraldehyde-3-phosphate-lyase | pyruvate + D-glyceraldehyde 3-phosphate ⇌ 2-dehydro-3-deoxy-6-phosphonato-D-gluconate(3-) | intracellular | 4.1.2.-, 4.1.2.14 | STHERM_c04330 or MetaCyc_GI3Y_433_MONOMER | -
ATP:2-dehydro-3-deoxy-D-gluconate 6-phosphotransferase | H(+) + 2-dehydro-3-deoxy-6-phosphonato-D-gluconate(3-) + ADP ⇌ ATP + 2-dehydro-3-deoxy-D-gluconate | intracellular | 2.7.1.45 | STHERM_c04320 | -
2-deoxy-D-ribose-5-phosphate acetaldehyde-lyase (D-glyceraldehyde-3-phosphate-forming) | D-glyceraldehyde 3-phosphate + acetaldehyde ⇌ 2-deoxy-D-ribofuranose 5-phosphate(2-) | intracellular | 4.1.2.4 | STHERM_c17760 or MetaCyc_GI3Y_1775_MONOMER | -
2-deoxy-D-ribose 1-phosphate 1,5-phosphomutase | 2-deoxy-alpha-D-ribose 1-phosphate(2-) ⇌ 2-deoxy-D-ribofuranose 5-phosphate(2-) | intracellular | 5.4.2.7 | MetaCyc_GI3Y_1195_MONOMER | -
Sedoheptulose-7-phosphate:D-glyceraldehyde-3-phosphate glycolaldehyde transferase | sedoheptulose 7-phosphate(2-) + D-glyceraldehyde 3-phosphate ⇌ D-xylulose 5-phosphate(2-) + D-ribose 5-phosphate | intracellular | 2.2.1.1 | STHERM_c01340 or MetaCyc_GI3Y_134_MONOMER | -
ATP:D-ribose-5-phosphate diphosphotransferase | H(+) + AMP + 5-phosphoribosyl diphosphate ⇌ ATP + D-ribose 5-phosphate | intracellular | 2.7.6.1 | STHERM_c13320 | -
D-ribose-5-phosphate aldose-ketose-isomerase | D-ribulose 5-phosphate(2-) ⇌ D-ribose 5-phosphate | intracellular | 5.3.1.20, 5.3.1.6 | STHERM_c16670 or MetaCyc_GI3Y_1667_MONOMER | -
D-Ribose 1,5-phosphomutase | alpha-D-ribose 1-phosphate(2-) ⇌ D-ribose 5-phosphate | intracellular | 5.4.2.2, 5.4.2.7 | STHERM_c11950 | -
D-Ribulose-5-phosphate 3-epimerase | D-xylulose 5-phosphate(2-) ⇌ D-ribulose 5-phosphate(2-) | intracellular | 5.1.3.1 | STHERM_c16660 or MetaCyc_GI3Y_1666_MONOMER | -
6-phospho-D-gluconate:NADP+ 2-oxidoreductase (decarboxylating) | CO(2) + D-ribulose 5-phosphate(2-) + NADPH ⇌ 6-phosphonatooxy-D-gluconate + NADP(+) | intracellular | 1.1.1.-, 1.1.1.44 | STHERM_c04150 or MetaCyc_GI3Y_415_MONOMER | -
6-Phospho-D-glucono-1,5-lactone lactonohydrolase | H2O + 6-O-phosphono-D-glucono-1,5-lactone ⇌ H(+) + 6-phosphonatooxy-D-gluconate | intracellular | 3.1.1.31 | STHERM_c04800 or MetaCyc_GI3Y_480_MONOMER | -
D-glucose-6-phosphate:NADP+ 1-oxidoreductase | H(+) + 6-O-phosphono-D-glucono-1,5-lactone + NADPH ⇌ NADP(+) + beta-D-glucose 6-phosphate(2-) | intracellular | 1.1.1.49 | STHERM_c20000 or MetaCyc_GI3Y_1999_MONOMER | -
alpha-D-Glucose 6-phosphate ketol-isomerase | alpha-D-glucose 6-phosphate(2-) ⇌ beta-D-glucose 6-phosphate(2-) | intracellular | 5.1.3.15, 5.3.1.9 | STHERM_c20070 | -
D-Fructose 6-phosphate:D-glyceraldehyde-3-phosphate glycolaldehyde transferase | D-xylulose 5-phosphate(2-) + D-erythrose 4-phosphate(2-) ⇌ D-glyceraldehyde 3-phosphate + beta-D-fructofuranose 6-phosphate(2-) | intracellular | 2.2.1.1 | STHERM_c01340 or MetaCyc_GI3Y_134_MONOMER | -
sedoheptulose-7-phosphate:D-glyceraldehyde-3-phosphate glyceronetransferase | D-erythrose 4-phosphate(2-) + beta-D-fructofuranose 6-phosphate(2-) ⇌ sedoheptulose 7-phosphate(2-) + D-glyceraldehyde 3-phosphate | intracellular | 2.2.1.2 | - | -
ATP:D-fructose-6-phosphate 1-phosphotransferase | H(+) + D-fructofuranose 1,6-bisphosphate(4-) + ADP ⇌ ATP + beta-D-fructofuranose 6-phosphate(2-) | intracellular | 2.7.1.11 | STHERM_c00290 or STHERM_c02570 or STHERM_c02670 or MetaCyc_GI3Y_29_MONOMER | -
alpha-D-Glucose 6-phosphate ketol-isomerase | beta-D-fructofuranose 6-phosphate(2-) ⇌ alpha-D-glucose 6-phosphate(2-) | intracellular | 5.3.1.9 | STHERM_c20070 or MetaCyc_GI3Y_2006_MONOMER | -
D-Fructose-1,6-bisphosphate 1-phosphohydrolase | H2O + D-fructofuranose 1,6-bisphosphate(4-) ⇌ beta-D-fructofuranose 6-phosphate(2-) + phosphate | intracellular | 3.1.3.11 | STHERM_c00290 or STHERM_c02570 or STHERM_c02670 | -
ADP:D-fructose-6-phosphate 1-phosphotransferase | H(+) + AMP + D-fructofuranose 1,6-bisphosphate(4-) ⇌ ADP + beta-D-fructofuranose 6-phosphate(2-) | intracellular | 2.7.1.146 | STHERM_c00290 or STHERM_c02570 or STHERM_c02670 | -

Genes: STHERM_c07850, MetaCyc_GI3Y_785_MONOMER, STHERM_c00290, STHERM_c02570, STHERM_c02670, MetaCyc_GI3Y_29_MONOMER, STHERM_c20070, MetaCyc_GI3Y_2006_MONOMER, STHERM_c04330, MetaCyc_GI3Y_433_MONOMER, STHERM_c17760, MetaCyc_GI3Y_1775_MONOMER, STHERM_c13320, STHERM_c01340, MetaCyc_GI3Y_134_MONOMER, STHERM_c16670, MetaCyc_GI3Y_1667_MONOMER, STHERM_c16660, MetaCyc_GI3Y_1666_MONOMER, STHERM_c04150, MetaCyc_GI3Y_415_MONOMER, STHERM_c04800, MetaCyc_GI3Y_480_MONOMER, STHERM_c20000, MetaCyc_GI3Y_1999_MONOMER, STHERM_c04320, STHERM_c11950, MetaCyc_GI3Y_1195_MONOMER